EintestinalisATCC50506 (maureencarey/paradigm): Cofactor and Prosthetic Group Biosynthesis
Organism: an organism or community that the file does not name
32 reactions and 22 genes.
The model file names no subsystems; reactions are grouped by the subsystem or pathway that their identifiers have in BiGG, VMH, KEGG or MetaCyc, so a group may be only a fragment of its pathway.

1. Erythrose 4-phosphate dehydrogenase (E4PD), EC 1.2.1.72
   D-Erythrose 4-phosphate + H2O + NAD+ -> 4-Phospho-D-erythronate + 2 H+ + NADH  (cytoplasm)
   Genes: Eint_070740-t26_1-p1

2. Glutamyl-tRNA synthetase (GLUTRS), EC 6.1.1.17, 6.1.1.24
   ATP + L-Glutamate + TRNA (Glu) -> AMP + L-Glutamyl-tRNA(Glu) + Diphosphate  (cytoplasm)
   Genes: Eint_021170-t26_1-p1

3. Molybdopterin synthase sulfurylase (MPTSS)
   ATP + H+ + MoaD Protein with carboxylate -> MoaD Protein with bound AMP + Diphosphate  (cytoplasm)
   Genes: Eint_021300-t26_1-p1 or Eint_031180-t26_1-p1

4. MoaD sulfuration (nadh, assumed) (MOADSUx)
   IscS with bound sulfur + MoaD Protein with bound AMP + NADH -> AMP + IscS sulfur acceptor protein + MoaD Protein with thiocarboxylate + NAD+  (cytoplasm)
   Genes: Eint_111670-t26_1-p1

5. ISC Cysteine desulfuration (ICYSDS)
   L-Cysteine + IscS sulfur acceptor protein -> L-Alanine + IscS with bound sulfur  (cytoplasm)
   Genes: Eint_111670-t26_1-p1

6. 8-amino-7-oxononanoate synthase (AOXSr2), EC 2.3.1.47
   L-Alanine + Pimeloyl-[acyl-carrier protein] -> 8-Amino-7-oxononanoate + Acyl carrier protein + CO2  (cytoplasm)
   Genes: Eint_050750-t26_1-p1

7. 8-amino-7-oxononanoate synthase (AOXSr), EC 2.3.1.47
   L-Alanine + H+ + Pimeloyl-CoA -> 8-Amino-7-oxononanoate + CO2 + CoA  (cytoplasm)
   Genes: Eint_050750-t26_1-p1

8. Alanine transaminase (ALATA_L2)
   L-Alanine + Pyridoxal 5'-phosphate -> Pyridoxamine 5'-phosphate + Pyruvate  (cytoplasm)
   Genes: Eint_010060-t26_1-p1 or Eint_011360-t26_1-p1

9. ISC [2Fe-2S] Synthesis (I2FE2SS)
   FADH2 + 2 Fe2+ + 2 IscS with bound sulfur + IscU scaffold protein -> FAD + 6 H+ + 2 IscS sulfur acceptor protein + IscU with bound [2Fe-2S] cluster  (cytoplasm)
   Genes: (Eint_010380-t26_1-p1 and Eint_111670-t26_1-p1) or Eint_010380-t26_1-p1 or Eint_111670-t26_1-p1

10. ISC [2Fe-2S] Synthesis II (I2FE2SS2)
   FADH2 + 2 Fe2+ + 2 IscS with bound sulfur + IscU with bound [2Fe-2S] cluster -> FAD + 6 H+ + 2 IscS sulfur acceptor protein + IscU with two bound [2Fe-2S] clusters  (cytoplasm)
   Genes: (Eint_010380-t26_1-p1 and Eint_111670-t26_1-p1) or Eint_010380-t26_1-p1 or Eint_111670-t26_1-p1

11. ISC [4Fe-4S] Reduction (I4FE4SR)
   FADH2 + 2 H+ + IscU with two bound [2Fe-2S] clusters -> FAD + IscU with bound [4Fe-4S] cluster  (cytoplasm)
   Genes: Eint_010380-t26_1-p1

12. ISC [4Fe-4S] Transfer (I4FE4ST)
   4 H+ + IscU with bound [4Fe-4S] cluster -> [4Fe-4S] iron-sulfur cluster + IscU scaffold protein  (cytoplasm)
   Genes: Eint_010380-t26_1-p1

13. ISC [2Fe-2S] regeneration (I2FE2SR)
   [2Fe-1S] desulfurated iron-sulfur cluster + IscS with bound sulfur + IscU scaffold protein -> 4 H+ + IscS sulfur acceptor protein + IscU with bound [2Fe-2S] cluster  (cytoplasm)
   Genes: (Eint_010380-t26_1-p1 and Eint_111670-t26_1-p1) or Eint_010380-t26_1-p1 or Eint_111670-t26_1-p1

14. ISC [2Fe-2S] Transfer (I2FE2ST)
   4 H+ + IscU with bound [2Fe-2S] cluster -> [2Fe-2S] iron-sulfur cluster + IscU scaffold protein  (cytoplasm)
   Genes: Eint_010380-t26_1-p1

15. Thiazole phosphate synthesis (THZPSN3)
   ATP + Dehydroglycine + 1-deoxy-D-xylulose 5-phosphate + H+ + IscS with bound sulfur + NADPH -> 4-Methyl-5-(2-phosphoethyl)-thiazole + AMP + CO2 + 2 H2O + IscS sulfur acceptor protein + NADP+ + Diphosphate  (cytoplasm)
   Genes: Eint_111670-t26_1-p1

16. NAD kinase (NADK), EC 2.7.1.23
   ATP + NAD+ -> ADP + H+ + NADP+  (cytoplasm)
   Genes: Eint_071010-t26_1-p1

17. Pantothenate synthase (PANTS), EC 6.3.2.1
   Beta-Alanine + ATP + (R)-Pantoate -> AMP + H+ + (R)-Pantothenate + Diphosphate  (cytoplasm)
   Genes: Eint_031160-t26_1-p1

18. Thiazole phosphate synthesis (THZPSN)
   ATP + L-Cysteine + 1-deoxy-D-xylulose 5-phosphate + L-Tyrosine -> 4-Hydroxy-benzyl alcohol + 4-Methyl-5-(2-phosphoethyl)-thiazole + L-Alanine + AMP + CO2 + H2O + H+ + Diphosphate  (cytoplasm)
   Genes: Eint_030820-t26_1-p1 or Eint_031180-t26_1-p1 or Eint_111670-t26_1-p1

19. Flavin reductase (FLVR), EC 1.5.1.41, 1.5.1.30
   H+ + NADPH + Riboflavin -> NADP+ + Reduced riboflavin  (cytoplasm)
   Genes: Eint_050210-t26_1-p1

20. FMN reductase (FMNRx2), EC 1.5.1.-, 1.5.1.39, 1.5.1.38
   FMN + H+ + NADPH -> Reduced FMN + NADP+  (cytoplasm)
   Genes: Eint_050210-t26_1-p1

21. Isopentenyl-diphosphate D-isomerase (IPDDI), EC 5.3.3.2
   Isopentenyl diphosphate -> Dimethylallyl diphosphate  (cytoplasm)
   Genes: Eint_020150-t26_1-p1

22. Dimethylallyltranstransferase (DMATT), EC 2.5.1.1
   Dimethylallyl diphosphate + Isopentenyl diphosphate -> Geranyl diphosphate + Diphosphate  (cytoplasm)
   Genes: Eint_111710-t26_1-p1

23. Geranyltranstransferase (GRTT), EC 2.5.1.10
   Geranyl diphosphate + Isopentenyl diphosphate -> Farnesyl diphosphate + Diphosphate  (cytoplasm)
   Genes: Eint_091920-t26_1-p1 or Eint_111710-t26_1-p1

24. Undecaprenyl diphosphate synthase (UDCPDPS), EC 2.5.1.31
   Farnesyl diphosphate + 8 Isopentenyl diphosphate -> 8 Diphosphate + Undecaprenyl diphosphate  (cytoplasm)
   Genes: Eint_091920-t26_1-p1

25. D-alanine transaminase (ALATA_D2)
   D-Alanine + Pyridoxal 5'-phosphate -> Pyridoxamine 5'-phosphate + Pyruvate  (cytoplasm)
   Genes: Eint_010060-t26_1-p1 or Eint_011360-t26_1-p1

26. Dihydrofolate reductase (DHFR), EC 1.5.1.3
   7,8-Dihydrofolate + H+ + NADPH -> NADP+ + 5,6,7,8-Tetrahydrofolate  (cytoplasm)
   Genes: Eint_010040-t26_1-p1 or Eint_010050-t26_1-p1 or Eint_011380-t26_1-p1

27. FAD reductase (FADRx2), EC 1.5.1.45, 1.5.1.30
   FAD + H+ + NADPH -> FADH2 + NADP+  (cytoplasm)
   Genes: Eint_050210-t26_1-p1

28. S-adenosylmethione:2-demthylmenaquinole methyltransferase (menaquinone 8) (AMMQLT8), EC 2.1.1.163
   2-Demethylmenaquinol 8 + S-Adenosyl-L-methionine -> S-Adenosyl-L-homocysteine + H+ + Menaquinol 8  (cytoplasm)
   Genes: Eint_091190-t26_1-p1

29. Dihydroneopterin triphosphate pyrophosphatase (DNTPPA), EC 3.6.1.67
   2-Amino-4-hydroxy-6-(erythro-1,2,3-trihydroxypropyl)dihydropteridine triphosphate + H2O -> Dihydroneopterin monophosphate + H+ + Diphosphate  (cytoplasm)
   Genes: Eint_071090-t26_1-p1

30. Dihydroneopterin monophosphate dephosphorylase (DNMPPA), EC 3.6.1.-
   Dihydroneopterin monophosphate + H2O -> Dihydroneopterin + Phosphate  (cytoplasm)
   Genes: Eint_071090-t26_1-p1

31. NAD diphosphatase (NADDP), EC 3.6.1.9, 3.6.1.22
   H2O + NAD+ -> AMP + 2 H+ + NMN  (cytoplasm)
   Genes: Eint_051590-t26_1-p1

32. Glutathione oxidoreductase (GTHOr), EC 1.8.1.7
   Oxidized glutathione + H+ + NADPH <-> 2 Reduced glutathione + NADP+  (cytoplasm)